Pyruvate metabolism in Eubacterium sp. CAG:786
Subsystem of 1262893.0 (lanl/friendlyNets), a genome-scale metabolic model of Eubacterium sp. CAG:786. It holds 5 reactions and 5 genes.
The model file names no subsystems; reactions are grouped by the subsystem or pathway that their identifiers have in BiGG, VMH, KEGG or MetaCyc, so a group may be only a fragment of its pathway.

reaction | equation | compartment | EC | gene rule | PMID
oxaloacetate carboxy-lyase (pyruvate-forming) | Oxaloacetate + H+ -> CO2 + Pyruvate | cytosol | 1.1.1.38, 1.1.1.40, 4.1.1.112 | CCY17616.1 | -
ATP:pyruvate,phosphate phosphotransferase | ATP + Phosphate + Pyruvate -> PPi + AMP + Phosphoenolpyruvate + 2 H+ | cytosol | 2.7.9.1 | CCY20134.1 | -
Acetyl phosphate phosphohydrolase | H2O + Acetylphosphate -> Phosphate + Acetate + H+ | cytosol | 3.6.1.7 | CCY17496.1 | -
(S)-Malate:NADP+ oxidoreductase(oxaloacetate-decarboxylating) | NADP + L-Malate -> NADPH + CO2 + Pyruvate | cytosol | 1.1.1.40 | CCY17281.1 | -
Acetyl-CoA:formate C-acetyltransferase | Acetyl-CoA + Formate -> CoA + Pyruvate | cytosol | 2.3.1.54 | CCY17762.1 | -

Genes: CCY17616.1, CCY20134.1, CCY17496.1, CCY17281.1, CCY17762.1